203275.8 (emmamglass/ProbioticsAndWomensHealth): One carbon pool by folate
Organism: Tannerella forsythia 92A2
16 reactions and 11 genes.
The model file names no subsystems; reactions are grouped by the subsystem or pathway that their identifiers have in BiGG, VMH, KEGG or MetaCyc, so a group may be only a fragment of its pathway.
The model names genes by KEGG entries, such as srb:P148_SR1C001G0826. These are probably homologs, not this organism's own genes.

1. 10-Formyltetrahydrofolate:L-methionyl-tRNA N-formyltransferase, EC 2.1.2.9
   10-Formyltetrahydrofolate + L-Methionyl-tRNA ⇌ H+ + Tetrahydrofolate + N-Formylmethionyl-tRNA  (cytosol)
   Genes: srb:P148_SR1C001G0826 or tmr:Tmar_0918 or tfo:BFO_1736

2. 5,6,7,8-Tetrahydrofolate:Nadp+ Oxidoreductase, EC 1.5.1.3
   Folate + 2 NADPH + 2 H+ ⇌ 2 NADP + Tetrahydrofolate  (cytosol)
   Genes: tfo:BFO_0996

3. 5,6,7,8-tetrahydrofolate:NADP+ oxidoreductase, EC 1.5.1.3
   NADP + Tetrahydrofolate ⇌ NADPH + H+ + Dihydrofolate  (cytosol)
   Genes: tfo:BFO_0996

4. Dihydrofolate:NAD+ oxidoreductase, EC 1.5.1.3
   NAD + Dihydrofolate ⇌ NADH + H+ + Folate  (cytosol)
   Genes: tfo:BFO_0996

5. 5,6,7,8-Tetrahydrofolate:NAD+ oxidoreductase, EC 1.5.1.3
   2 NAD + Tetrahydrofolate ⇌ 2 NADH + 2 H+ + Folate  (cytosol)
   Genes: tfo:BFO_0996

6. Dihydrofolate:NADP+ oxidoreductase, EC 1.5.1.3
   NADP + Dihydrofolate ⇌ NADPH + H+ + Folate  (cytosol)
   Genes: tfo:BFO_0996

7. 5,6,7,8-Tetrahydrofolate:NAD+ oxidoreductase, EC 1.5.1.3
   NADH + H+ + Dihydrofolate ⇌ NAD + Tetrahydrofolate  (cytosol)
   Genes: tfo:BFO_0996

8. N2-Formyl-N1-(5-phospho-D-ribosyl)glycinamide formyltransferase, EC 2.1.2.2
   2 H+ + Tetrahydrofolate + N-Formyl-GAR ⇌ GAR + H2O + 5-10-Methenyltetrahydrofolate  (cytosol)
   Genes: tfo:BFO_1089

9. Methenyltetrahydrofolate Cyclohydrolase, EC 3.5.4.9
   H+ + 10-Formyltetrahydrofolate ⇌ 5-10-Methenyltetrahydrofolate + H2O  (cytosol)
   Genes: tfo:BFO_3051

10. Methylenetetrahydrofolate Dehydrogenase (Nadp+), EC 1.5.1.5
   NADPH + 5-10-Methenyltetrahydrofolate ⇌ 5-10-Methylenetetrahydrofolate + NADP  (cytosol)
   Genes: tfo:BFO_3051

11. 5-Methyltetrahydrofolate:Nad+ Oxidoreductase, EC 1.5.1.20
   NADH + H+ + 5-10-Methylenetetrahydrofolate ⇌ NAD + 5-Methyltetrahydrofolate  (cytosol)
   Genes: tfo:BFO_2558

12. 5,10-methylenetetrahydrofolate reductase (FADH)-(NADP), EC 1.5.1.20
   NADPH + H+ + 5-10-Methylenetetrahydrofolate ⇌ NADP + 5-Methyltetrahydrofolate  (cytosol)
   Genes: tfo:BFO_2558

13. 5-Formiminotetrahydrofolate ammonia-lyase (cyclizing), EC 4.3.1.4
   2 H+ + 5-Formiminotetrahydrofolate ⇌ NH3 + 5-10-Methenyltetrahydrofolate  (cytosol)
   Genes: acf:AciM339_1462

14. 5-Formyltetrahydrofolate Cyclo-Ligase, EC 6.3.3.2
   5-Formyltetrahydrofolate + ATP → ADP + Phosphate + 5-10-Methenyltetrahydrofolate  (cytosol)
   Genes: tfo:BFO_0606

15. RXN-6321, EC 2.1.2.10
   H+ + 5-Formyltetrahydrofolate → H2O + 5-10-Methenyltetrahydrofolate  (cytosol)
   Genes: tfo:BFO_2929

16. 5-Formyltetrahydrofolate:L-glutamate N-formiminotransferase, EC 2.1.2.5
   L-Glutamate + 5-Formyltetrahydrofolate → N-Formyl-L-glutamate + H+ + Tetrahydrofolate  (cytosol)
   Genes: tfo:BFO_0770 or acf:AciM339_1462